One subsystem of iEcan (maureencarey/paradigm), a genome-scale metabolic model of an organism or community that the file does not name: 3 reactions.
The model file names no subsystems; reactions are grouped by the subsystem or pathway that their identifiers have in BiGG, VMH, KEGG or MetaCyc, so a group may be only a fragment of its pathway.

1. Palmitoyl-CoA:retinol O-acyltransferase (cis-retinol), EC 2.3.1.76
   Palmitoyl-CoA (n-C16:0CoA) + 11-cis-Retinol => CoA + 11-cis-Retinyl palmitate  (cytoplasm)

2. Acetyl-CoA:retinol O-acyltransferase
   Acetyl-CoA + All-trans-Retinol => CoA + All-trans-Retinyl acetate  (cytoplasm)

3. Palmitoyl-CoA:retinol O-acyltransferase (trans-retinol), EC 2.3.1.76
   Palmitoyl-CoA (n-C16:0CoA) + All-trans-Retinol => CoA + All-trans-Retinyl palmitate  (cytoplasm)

Subsystem: Retinol metabolism